23973 (SBRG/Pseudomonas_putida_GEMs): Transport, solvent extrusion
Organism: an organism or community that the file does not name
21 reactions and 17 genes.
The model file names no subsystems; reactions are grouped by the subsystem or pathway that their identifiers have in BiGG, VMH, KEGG or MetaCyc, so a group may be only a fragment of its pathway.

reaction | equation | compartment | EC | gene rule | PMID
APCt5: Ampicilin transport out via proton antiport TtgABC system cytoplasmexternal | Ampicillin [cytosol] + H+ [compartment p] → Ampicillin [extracellular space] + H+ [cytosol] | several | - | (PP_1386 and PP_1385 and PP_1384) or (PP_0958 and PP_0959 and PP_0960) | -
APCt6: Ampicilin transport out via proton antiport TtgABC system periplasmexternal | Ampicillin [compartment p] + H+ [compartment p] → Ampicillin [extracellular space] + H+ [cytosol] | several | - | (PP_1386 and PP_1385 and PP_1384) or (PP_0958 and PP_0959 and PP_0960) | -
CMt2ex: Chloramphenicol extrusion | Chloramphenicol [cytosol] + H+ [compartment p] → Chloramphenicol [extracellular space] + H+ [cytosol] | several | - | (PP_1386 and PP_1385 and PP_1384) or (PP_0958 and PP_0959 and PP_0960) | -
CMtexabc: Chloramphenicol extrusion via ABC system | ATP [cytosol] + Chloramphenicol [cytosol] + H2O [cytosol] → ADP [cytosol] + Chloramphenicol [extracellular space] + H+ [cytosol] + Phosphate [cytosol] | several | - | PP_2669 and PP_2668 and PP_2667 | -
FALDep: Formaldehyde extrusion pump | Formaldehyde [cytosol] + H+ [compartment p] → Formaldehyde [extracellular space] + H+ [cytosol] | several | - | PP_3425 and PP_3426 and PP_3427 | -
FALDtpp2: formaldehyde extrusion pp | Formaldehyde [cytosol] + H+ [compartment p] → Formaldehyde [compartment p] + H+ [cytosol] | several | - | PP_3658 or PP_2647 | -
IND3ACtpp: indole 3 acetic acid export periplasm | H+ [compartment p] + Indole 3 acetate [cytosol] → H+ [cytosol] + Indole 3 acetate [compartment p] | several | - | PP_3561 or PP_0926 | -
INDOLEt5: Indole transport out via proton antiport cytosolexternal | H+ [compartment p] + Indole [cytosol] → H+ [cytosol] + Indole [extracellular space] | several | - | (PP_1386 and PP_1385 and PP_1384) or (PP_0958 and PP_0959 and PP_0960) | -
INDOLEt6: Indole transport out via proton antiport periplasmexternal | H+ [compartment p] + Indole [compartment p] → H+ [cytosol] + Indole [extracellular space] | several | - | (PP_1386 and PP_1385 and PP_1384) or (PP_0958 and PP_0959 and PP_0960) | -
MXYLt5: m xylene transport out via proton antiport cytosolexternal | H+ [compartment p] + M-Xylene [cytosol] → H+ [cytosol] + M-Xylene [extracellular space] | several | - | (PP_1386 and PP_1385 and PP_1384) or (PP_0958 and PP_0959 and PP_0960) | -
MXYLt6: m xylene transport out via proton antiport periplasmexternal | H+ [compartment p] + M-Xylene [compartment p] → H+ [cytosol] + M-Xylene [extracellular space] | several | - | (PP_1386 and PP_1385 and PP_1384) or (PP_0958 and PP_0959 and PP_0960) | -
OXYLt5: o xylene transport out via proton antiport cytosolexternal | H+ [compartment p] + O methyltoluene [cytosol] → H+ [cytosol] + O methyltoluene [extracellular space] | several | - | (PP_1386 and PP_1385 and PP_1384) or (PP_0958 and PP_0959 and PP_0960) | -
OXYLt6: o xylene transport out via proton antiport periplasmexternal | H+ [compartment p] + O methyltoluene [compartment p] → H+ [cytosol] + O methyltoluene [extracellular space] | several | - | (PP_1386 and PP_1385 and PP_1384) or (PP_0958 and PP_0959 and PP_0960) | -
PEALtabc: Phenylethanol extrusiont via ABC system | ATP [cytosol] + H2O [cytosol] + Phenylethyl alcohol [cytosol] → ADP [cytosol] + H+ [cytosol] + Phenylethyl alcohol [extracellular space] + Phosphate [cytosol] | several | - | PP_2669 and PP_2668 and PP_2667 | -
PXYLt5: p xylene transport out via proton antiport cytosolexternal | H+ [compartment p] + P-methyltoluene [cytosol] → H+ [cytosol] + P-methyltoluene [extracellular space] | several | - | (PP_1386 and PP_1385 and PP_1384) or (PP_0958 and PP_0959 and PP_0960) | -
PXYLt6: p xylene transport out via proton antiport periplasmexternal | H+ [compartment p] + P-methyltoluene [compartment p] → H+ [cytosol] + P-methyltoluene [extracellular space] | several | - | (PP_1386 and PP_1385 and PP_1384) or (PP_0958 and PP_0959 and PP_0960) | -
TOLt5: Toluene transport out via proton antiport cytosolexternal | H+ [compartment p] + Toluene [cytosol] → H+ [cytosol] + Toluene [extracellular space] | several | - | (PP_1386 and PP_1385 and PP_1384) or (PP_0958 and PP_0959 and PP_0960) | -
TOLt7: Toluene transport out via proton antiport cytosolperiplasm | H+ [compartment p] + Toluene [cytosol] → H+ [cytosol] + Toluene [compartment p] | several | - | PP_3588 | -
TOLt6: Toluene transport out via proton antiport periplasmexternal | H+ [compartment p] + Toluene [compartment p] → H+ [cytosol] + Toluene [extracellular space] | several | - | (PP_1386 and PP_1385 and PP_1384) or (PP_0958 and PP_0959 and PP_0960) | -
TTRCYCt5: Tetracycline transport via TtgABC system | H+ [compartment p] + Tetracycline [cytosol] → H+ [cytosol] + Tetracycline [extracellular space] | several | - | (PP_1386 and PP_1385 and PP_1384) or (PP_0958 and PP_0959 and PP_0960) | -
TTRCYCt7pp: Tetracycline Efflux MSF | H+ [compartment p] + Tetracycline [cytosol] → H+ [cytosol] + Tetracycline [compartment p] | several | - | PP_3588 | -